pyrimidine deoxyribonucleotides biosynthesis from CTP in Streptococcus equinus
Subsystem of Generated by homology with MetaCyc database (JunGeng/Microbiota-D3), a genome-scale metabolic model of Streptococcus equinus. It holds 4 reactions and 3 genes.

reaction | equation | compartment | EC | gene rule | PMID
DCDPKIN-RXN: dCDP kinase | ATP + dCDP => ADP + dCTP | system | 2.7.4.6 | ndk [WP_004232469.1] | -
THYMIDYLATESYN-RXN: dTMP synthase;thymidylate synthase;5,10-methylenetetrahydrofolate:dUMP C-methyltransferase | dUMP + (-)CH2H4folate => DIHYDROFOLATE-GLU-N + dTMP | system | 2.1.1.45 | ACN0NP_RS00555 [WP_021142433.1] | -
DTMPKI-RXN: thymidylate kinase;dTMP kinase | ATP + dTMP => ADP + dTDP | system | 2.7.4.12, 2.7.4.13, 2.7.4.9 | WP_045797649.1 | -
DTDPKIN-RXN: dTDP kinase | ATP + dTDP => ADP + dTTP | system | 2.7.4.6 | ndk [WP_004232469.1] | -